EMBL GEMs Eisenbergiella tayi NML 110608: Vitamins and Cofactor Biosynthesis
Organism: Eisenbergiella tayi NML 110608
5 reactions and 3 genes.
The model file names no subsystems; reactions are grouped by the subsystem or pathway that their identifiers have in BiGG, VMH, KEGG or MetaCyc, so a group may be only a fragment of its pathway.

1. Hydroxymethylpyrimidine kinase (CTP) (HMPK2)
   4-Amino-5-hydroxymethyl-2-methylpyrimidine + CTP → 4-Amino-2-methyl-5-phosphomethylpyrimidine + CDP + H+  (cytosol)
   Genes: WP_069153295.1

2. Hydroxymethylpyrimidine kinase (UTP) (HMPK3)
   4-Amino-5-hydroxymethyl-2-methylpyrimidine + UTP → 4-Amino-2-methyl-5-phosphomethylpyrimidine + H+ + UDP  (cytosol)
   Genes: WP_069153295.1

3. Hydroxymethylpyrimidine kinase (GTP) (HMPK4)
   4-Amino-5-hydroxymethyl-2-methylpyrimidine + GTP → 4-Amino-2-methyl-5-phosphomethylpyrimidine + GDP + H+  (cytosol)
   Genes: WP_069153295.1

4. Oxygen Independent coproporphyrinogen-III oxidase (CPPPGOAN2)
   2 S-Adenosyl-L-methionine + Coproporphyrinogen III + 2 NADPH + 2 Ferredoxin (oxidized form 4:2) → 2 CO2 + 2 5'-Deoxyadenosine + 2 H+ + 2 L-Methionine + 2 NADP+ + Protoporphyrinogen IX + 2 Ferredoxin (reduced form 4:2)  (cytosol)
   Genes: WP_069153519.1

5. 2C-methyl-D-erythritol 2,4 cyclodiphosphate dehydratase (MECDPDH4)
   2-C-methyl-D-erythritol 2,4-cyclodiphosphate + H+ + Ferredoxin (reduced form 4:2) → 1-hydroxy-2-methyl-2-(E)-butenyl 4-diphosphate + H2O + Ferredoxin (oxidized form 4:2)  (cytosol)
   Genes: WP_069153231.1

Genes: WP_069153519.1, WP_069153295.1, WP_069153231.1